Tyrosine metabolism in Streptococcus agalactiae STIR CD 21
Subsystem of AGORA2 Streptococcus agalactiae STIR CD 21, a genome-scale metabolic model of Streptococcus agalactiae STIR CD 21, version 2.01. It holds 3 reactions and 9 genes.

1. 3, 4-Dihydroxyphenylethyleneglycol:NAD+ Oxidoreductase (34DHOXPEGOX), EC 1.1.1.1
   3,4-Dihydroxymandelaldehyde + H+ + NADH <=> 3,4-Dihydroxyphenylethyleneglycol + NAD+  (cytosol)
   Genes: QOR44_RS07990 [WP_001200719.1] or SAG0125_RS116355 or SAG0125_RS116360

2. ATP:[protein]-L-tyrosine O-phosphotransferase (receptor-type) (PTPT)
   ATP + H+ + Protein tyrosine <=> Protein Tyrosine Phosphate + ADP  (cytosol)
   Genes: WP_001215135.1 or WP_000884290.1 or WP_000728124.1 or WP_000162286.1

3. Tyrosine Transaminase (TYRTA), EC 2.6.1.1, 2.6.1.5, 2.6.1.57, 2.6.1.9
   2-Oxoglutarate + L-tyrosine <=> 3-(4-hydroxyphenyl)pyruvate + L-glutamate  (cytosol)
   Genes: 1154849.3.1064_18.peg or 1154849.3.1853_21.peg